Pyruvate metabolism in Salmo salar
Subsystem of model (jonovik/memote-salarecon-7), a genome-scale metabolic model of Salmo salar. It holds 4 reactions and 6 genes.
The model file names no subsystems; reactions are grouped by the subsystem or pathway that their identifiers have in BiGG, VMH, KEGG or MetaCyc, so a group may be only a fragment of its pathway.

1. acetyl-CoA hydrolase (ach1_1), EC 3.1.2.1
   Acetyl-CoA + H2O → Acetate + CoA + H+  (mitochondria)
   Genes: LOC106568307

2. malic enzyme 1 (me1_cyt), EC 1.1.1.40
   L-Malate + NADP → CO2 + NADPH + Pyruvate  (cytosol)
   Genes: me1 or LOC106605032

3. NAD-dependent malic enzyme (me2_mit), EC 1.1.1.38
   L-Malate + NAD → CO2 + NADH + Pyruvate  (mitochondria)
   Genes: me2

4. NADP-dependent malic enzyme, mitochondrial-like (me3_mit), EC 1.1.1.40
   L-Malate + NADP → CO2 + NADPH + Pyruvate  (mitochondria)
   Genes: LOC106586750 or me3

Genes: LOC106568307, me1, LOC106605032, me2, LOC106586750, me3